One subsystem of AGORA2 Salmonella enterica subsp enterica serovar Hadar str 2011K 0112, a genome-scale metabolic model of Salmonella enterica subsp enterica serovar Hadar str 2011K 0112, version 2.01: 7 reactions and 8 genes.

- alpha-L-Fucoside + H2O <=> L-fucose + alcohol in the cytosol. alpha-L-fucoside fucohydrolase, encoded by WP_000024769.1.
- CMP-N-acetyl-beta-neuraminate(2-) + alpha-N-acetylneuraminosyl-(2->3)-beta-D-galactosyl-(1->4)-beta-D-glucosylceramide(1-) <=> CMP + GD3 + H+ in the cytosol. CMP-N-acetylneuraminate:alpha-N-acetylneuraminyl-2,3-beta-D-galactoside alpha-2,8-N-acetylneuraminyltransferase, encoded by WP_000348074.1 or B388_RS0104000.
- alpha-N-Acetylneuraminyl-2,3-beta-D-galactosyl-R + CMP-N-acetyl-beta-neuraminate(2-) <=> alpha-N-Acetylneuraminyl-2,8-alpha-N-acetylneuraminyl-2,3-beta-D- galactosyl-R + CMP + H+ in the cytosol. CMP-N-acetylneuraminate:alpha-N-acetylneuraminyl-2,3-beta-D-galactoside alpha-2,8-N-acetylneuraminyltransferase, encoded by B388_RS0104000 or WP_000348074.1.
- N-acetylneuraminate + GT1b <=> GQ1 + H2O in the cytosol. Acylneuraminyl hydrolase, encoded by B388_RS0116580 or WP_000871554.1.
- N-acetylneuraminate + D-galactosyl-N-acylsphingosine + H+ <=> N-Acetylneuraminyl-Galactosylceramide + H2O in the cytosol. Acylneuraminyl hydrolase, encoded by WP_000871554.1 or B388_RS0116580.
- Dolichyl phosphate D-mannose, human liver homolog + 10 H2O <=> dolichyl phosphate(2-) + 10 H+ + 10 D-Mannose in the cytosol. Dolichyl-beta-D-mannosyl-phosphate dolichylphosphohydrolase, encoded by WP_000595623.1.
- D-Galactosyl-1,4-beta-D-glucosyl-R + UDP-D-galactose(2-) <=> D-Galactosyl-1,3-beta-D-galactosyl-1,4-beta-D-glucosyl-R + H+ + UDP in the cytosol. UDP-alpha-D-galactose:D-galactosyl-(1->4)-beta-D-glucosyl-R 3-beta-galactosyltransferase, encoded by WP_000741217.1 or B388_RS0100065.

Subsystem: N-glycan degradation